Pyruvate metabolism in Bacillus cereus HuB1 1
Subsystem of AGORA2 Bacillus cereus HuB1 1, a genome-scale metabolic model of Bacillus cereus HuB1 1, version 2.01. It holds 24 reactions and 50 genes.

reaction | equation | compartment | EC | gene rule | PMID
aldehyde dehydrogenase (aminoacetaldehyde, nad[c]) | Aminoacetaldehyde + Water + Nicotinamide adenine dinucleotide <-> Glycine + 2 proton + Nicotinamide adenine dinucleotide - reduced | cytosol | 1.2.1.3 | WP_000028384.1 or WP_000716481.1 or IGE_RS10815 or IGE_RS21525 | -
(R)-Acetoin racemase | (R)-Acetoin <-> (S)-Acetoin | cytosol | - | IGE_RS09330 or WP_000589974.1 | -
2-Oxogluterate synthase | Carbon dioxide + Nicotinamide adenine dinucleotide - reduced + Succinyl-CoA -> 2-Oxoglutarate + Coenzyme A + Nicotinamide adenine dinucleotide | cytosol | 1.2.4.2, 1.8.1.4, 2.3.1.61 | IGE_RS21620 or IGE_RS21625 | -
alcohol dehydrogenase (glycerol) | D-Glyceraldehyde + proton + Nicotinamide adenine dinucleotide - reduced <-> Glycerol + Nicotinamide adenine dinucleotide | cytosol | 1.1.1.1 | WP_001158665.1 or IGE_RS17245 or WP_000644518.1 or WP_000645270.1 or IGE_RS06800 or IGE_RS15025 or WP_000901736.1 or WP_000438845.1 | -
alcohol dehydrogenase (butanol) | butanol + Nicotinamide adenine dinucleotide <-> Butanal + proton + Nicotinamide adenine dinucleotide - reduced | cytosol | 1.1.1.- | unknown gene and (WP_001179068.1 or IGE_RS10035) | -
S lactate acetaldehyde lyase formate forming | L-lactate -> Acetaldehyde + Formate | cytosol | - | IGE_RS18890 | -
acetaldehyde dehydrogenase (acetylating) | Acetaldehyde + Coenzyme A + Nicotinamide adenine dinucleotide <-> Acetyl-CoA + proton + Nicotinamide adenine dinucleotide - reduced | cytosol | 1.2.1.10 | IGE_RS06800 | -
Acetyl-CoA:carbon-dioxide ligase (ADP-forming) | Acetyl-CoA + Carboxybiotin-carboxyl-carrier protein -> Holocarboxylase (biotin covalent bound to Lys residue of apoC) + Malonyl-CoA | cytosol | 6.4.1.2 | IGE_RS05710 and IGE_RS05715 | -
phosphotransacetylase | Acetyl-CoA + hydrogenphosphate <-> Acetyl phosphate + Coenzyme A | cytosol | 2.3.1.8 | WP_000067217.1 or IGE_RS01900 | -
acetate kinase | Acetate + ATP <-> Acetyl phosphate + ADP | cytosol | 2.7.2.1 | WP_000034575.1 or IGE_RS05535 | -
D-Lactate Dehydrogenase | D-lactate + Nicotinamide adenine dinucleotide <-> proton + Nicotinamide adenine dinucleotide - reduced + Pyruvate | cytosol | 1.1.1.28 | - | -
2-aceto-2-hydroxybutanoate synthase | 2-Oxobutanoate + proton + Pyruvate -> (S)-2-Aceto-2-hydroxybutanoate + Carbon dioxide | cytosol | 2.2.1.6 | WP_002153104.1 or WP_000103523.1 or WP_000095868.1 | -
pyruvate formate lyase | Coenzyme A + Pyruvate -> Acetyl-CoA + Formate | cytosol | 2.3.1.54 | IGE_RS25295 or IGE_RS25290 | -
pyruvate oxidase | Water + Pyruvate + Ubiquinone-8 -> Acetate + Carbon dioxide + Ubiquinol-8 | cytosol | 1.2.2.2 | IGE_RS16720 | -
Pyrophosphate:acetate phosphotransferase | Acetate + Diphosphate -> Acetyl phosphate + hydrogenphosphate | cytosol | - | IGE_RS25700 or WP_000113953.1 | -
pyruvate decarboxylase | proton + Pyruvate -> Acetaldehyde + Carbon dioxide | cytosol | 4.1.1.1 | IGE_RS16295 or IGE_RS16295 | -
pyruvate oxidase | proton + O2 + hydrogenphosphate + Pyruvate -> Acetyl phosphate + Carbon dioxide + Hydrogen peroxide | cytosol | 1.2.3.3 | WP_000467251.1 | -
L-Lactate dehydrogenase, irreversible | 2 Ferricytochrome c + L-lactate -> 2 Ferrocytochrome C + 2 proton + Pyruvate | cytosol | - | IGE_RS04310 or IGE_RS03755 or WP_000715322.1 or WP_000715346.1 or IGE_RS18735 or WP_000820647.1 | -
L-Lactate dehydrogenase (ubiquinone) | L-lactate + Ubiquinone-8 -> Pyruvate + Ubiquinol-8 | cytosol | 1.1.2.3 | WP_000715346.1 or WP_000715322.1 or WP_000820647.1 or IGE_RS18735 or IGE_RS03755 or IGE_RS04310 | -
L-Lactate dehydrogenase (menaquinone) | L-lactate + Menaquinone 8 -> Menaquinol 8 + Pyruvate | cytosol | 1.1.2.3 | WP_000715346.1 or WP_000715322.1 or WP_000820647.1 or IGE_RS18735 or IGE_RS03755 or IGE_RS04310 | -
Malic Enzyme (NADP) | L-malate + Nicotinamide adenine dinucleotide phosphate -> Carbon dioxide + Nicotinamide adenine dinucleotide phosphate - reduced + Pyruvate | cytosol | 1.1.1.40 | IGE_RS05700 or IGE_RS24860 | -
Methylglyoxal Synthase | Dihydroxyacetone phosphate -> methylglyoxal + hydrogenphosphate | cytosol | 4.2.3.3 | IGE_RS20315 or WP_000684765.1 | -
Lactoylglutathione Lyase | Reduced glutathione + methylglyoxal -> (R)-S-lactoylglutathionate(1-) | cytosol | 4.4.1.5 | IGE_RS12555 or WP_000610162.1 or IGE_RS23665 or IGE_RS02770 | -
phosphoenolpyruvate carboxylase | Carbon dioxide + Water + Phosphoenolpyruvate -> proton + Oxaloacetate + hydrogenphosphate | cytosol | 4.1.1.31 | IGE_RS26205 | -

Genes: WP_000028384.1, WP_000716481.1, IGE_RS10815, IGE_RS21525, IGE_RS06800, IGE_RS05710, IGE_RS05715, WP_002153104.1, WP_000103523.1, WP_000095868.1, WP_000034575.1, IGE_RS05535, IGE_RS09330, WP_000589974.1, IGE_RS21620, IGE_RS21625, WP_001158665.1, IGE_RS17245, WP_000644518.1, WP_000645270.1, IGE_RS15025, WP_000901736.1, WP_000438845.1, WP_001179068.1, IGE_RS10035, IGE_RS18890, IGE_RS12555, WP_000610162.1, IGE_RS23665, IGE_RS02770, IGE_RS04310, IGE_RS03755, WP_000715322.1, WP_000715346.1, IGE_RS18735, WP_000820647.1, IGE_RS05700, IGE_RS24860, IGE_RS20315, WP_000684765.1, IGE_RS25295, IGE_RS25290, IGE_RS16720, IGE_RS26205, IGE_RS25700, WP_000113953.1, WP_000067217.1, IGE_RS01900, IGE_RS16295, WP_000467251.1